1196184.3 (emmamglass/PATHGENN): One carbon pool by folate
Organism: Listeria monocytogenes serotype 1/2a str. 08-6997
15 reactions and 14 genes.
The model file names no subsystems; reactions are grouped by the subsystem or pathway that their identifiers have in BiGG, VMH, KEGG or MetaCyc, so a group may be only a fragment of its pathway.
The model names genes by KEGG entries, such as lmt:LMRG_00798. These are probably homologs, not this organism's own genes.

- 5-Formyltetrahydrofolate + H+ => H2O + 5-10-Methenyltetrahydrofolate in the cytosol. RXN-6321 (EC 2.1.2.10), encoded by lmt:LMRG_00798.
- N-Formyl-GAR + 2 H+ + Tetrahydrofolate <=> 5-10-Methenyltetrahydrofolate + H2O + GAR in the cytosol. N2-Formyl-N1-(5-phospho-D-ribosyl)glycinamide formyltransferase (EC 2.1.2.2), encoded by lmo:lmo1766.
- H+ + 10-Formyltetrahydrofolate <=> H2O + 5-10-Methenyltetrahydrofolate in the cytosol. Methenyltetrahydrofolate Cyclohydrolase (EC 3.5.4.9), encoded by pbk:Back11_04660 or lmo:lmo1360.
- NADPH + 5-10-Methenyltetrahydrofolate <=> NADP + 5-10-Methylenetetrahydrofolate in the cytosol. Methylenetetrahydrofolate Dehydrogenase (Nadp+) (EC 1.5.1.5), encoded by pbk:Back11_04660 or lmo:lmo1360.
- NADH + H+ + 5-10-Methylenetetrahydrofolate <=> NAD + 5-Methyltetrahydrofolate in the cytosol. 5-Methyltetrahydrofolate:Nad+ Oxidoreductase (EC 1.5.1.20), encoded by bbar:RHAL1_02630.
- NADPH + H+ + 5-10-Methylenetetrahydrofolate <=> NADP + 5-Methyltetrahydrofolate in the cytosol. 5,10-methylenetetrahydrofolate reductase (FADH)-(NADP) (EC 1.5.1.20), encoded by bbar:RHAL1_02630.
- ATP + 5-Formyltetrahydrofolate => ADP + Phosphate + 5-10-Methenyltetrahydrofolate in the cytosol. 5-Formyltetrahydrofolate Cyclo-Ligase (EC 6.3.3.2), encoded by lki:LKI_09915 or lmo:lmo1336 or rum:CK1_06990.
- Formate + ATP + Tetrahydrofolate <=> 10-Formyltetrahydrofolate + ADP + Phosphate in the cytosol. Formate--Tetrahydrofolate Ligase (EC 6.3.4.3), encoded by lmn:LM5578_2078 or asac:ATHSA_0965.
- L-Methionyl-tRNA + 10-Formyltetrahydrofolate <=> N-Formylmethionyl-tRNA + H+ + Tetrahydrofolate in the cytosol. 10-Formyltetrahydrofolate:L-methionyl-tRNA N-formyltransferase (EC 2.1.2.9), encoded by eat:EAT1b_2867 or lmn:LM5578_2025.
- Folate + 2 NADPH + 2 H+ <=> 2 NADP + Tetrahydrofolate in the cytosol. 5,6,7,8-Tetrahydrofolate:Nadp+ Oxidoreductase (EC 1.5.1.3), encoded by tpt:Tpet_1150 or lmn:LM5578_2075.
- NADP + Tetrahydrofolate <=> NADPH + H+ + Dihydrofolate in the cytosol. 5,6,7,8-tetrahydrofolate:NADP+ oxidoreductase (EC 1.5.1.3), encoded by tpt:Tpet_1150 or lmn:LM5578_2075.
- NAD + Dihydrofolate <=> NADH + H+ + Folate in the cytosol. Dihydrofolate:NAD+ oxidoreductase (EC 1.5.1.3), encoded by tpt:Tpet_1150 or lmn:LM5578_2075.
- 2 NAD + Tetrahydrofolate <=> 2 NADH + 2 H+ + Folate in the cytosol. 5,6,7,8-Tetrahydrofolate:NAD+ oxidoreductase (EC 1.5.1.3), encoded by tpt:Tpet_1150 or lmn:LM5578_2075.
- NADP + Dihydrofolate <=> NADPH + H+ + Folate in the cytosol. Dihydrofolate:NADP+ oxidoreductase (EC 1.5.1.3), encoded by tpt:Tpet_1150 or lmn:LM5578_2075.
- NADH + H+ + Dihydrofolate <=> NAD + Tetrahydrofolate in the cytosol. 5,6,7,8-Tetrahydrofolate:NAD+ oxidoreductase (EC 1.5.1.3), encoded by tpt:Tpet_1150 or lmn:LM5578_2075.

Genes: lmn:LM5578_2078, asac:ATHSA_0965, lmo:lmo1766, pbk:Back11_04660, lmo:lmo1360, lmt:LMRG_00798, tpt:Tpet_1150, lmn:LM5578_2075, eat:EAT1b_2867, lmn:LM5578_2025, lki:LKI_09915, lmo:lmo1336, rum:CK1_06990, bbar:RHAL1_02630